One subsystem of Gut microbiome atlas model msp_0651, a genome-scale metabolic model of Prevotella sp. Marseille-P4119 (metagenomic species pangenome msp_0651): 3 reactions.
The model file names no subsystems; reactions are grouped by the subsystem or pathway that their identifiers have in BiGG, VMH, KEGG or MetaCyc, so a group may be only a fragment of its pathway.

1. myo-Inositol 1-phosphate phosphahydrolase, EC 3.1.3.25
   H2O + Inositol 1-phosphate -> Phosphate + H+ + L-Inositol  (cytosol)

2. myo-Inositol 4-phosphate phosphahydrolase, EC 3.1.3.25
   H2O + Inositol 4-phosphate -> Phosphate + H+ + L-Inositol  (cytosol)

3. ATP:1-Phosphatidyl-1D-myo-inositol 4-phosphotransferase, EC 2.7.1.67
   ATP + 1-Phosphatidyl-myo-inositol -> ADP + Phosphatidylinositol 4-phosphate  (cytosol)

Subsystem: Inositol phosphate metabolism